# Ubiquinone and other terpenoid-quinone biosynthesis - Chlamydia psittaci 08DC60
KEGG pathway cht00130
Organism: Chlamydia psittaci 08DC60 (Prokaryotes > Bacteria > Chlamydiota > Chlamydia)
The steps and any description are KEGG's general ones. This genome's genes are matched to them by orthology.
Class: Metabolism > Metabolism of cofactors and vitamins

Reactions
* 4-Hydroxybenzoate + all-trans-Polyprenyl diphosphate => 4-Hydroxy-3-polyprenylbenzoate. all-trans-Polyprenyl diphosphate + 4-Hydroxybenzoate <=> 4-Hydroxy-3-polyprenylbenzoate + Diphosphate (R05000, EC 2.5.1.39). Catalysed by 4-hydroxybenzoate polyprenyltransferase: CPS0D_0565.
* 2-Methoxy-6-all-trans-polyprenyl-1,4-benzoquinol => 5-Methoxy-2-methyl-3-(all-trans-polyprenyl)benzene-1,4-diol. S-Adenosyl-L-methionine + 2-Methoxy-6-all-trans-polyprenyl-1,4-benzoquinol <=> S-Adenosyl-L-homocysteine + 5-Methoxy-2-methyl-3-(all-trans-polyprenyl)benzene-1,4-diol (R09737, EC 2.1.1.201). Catalysed by demethylmenaquinone methyltransferase / 2-methoxy-6-polyprenyl-1,4-benzoquinol methylase: CPS0D_0257.
* Demethylmenaquinol => Menaquinol. Demethylmenaquinol + S-Adenosyl-L-methionine <=> Menaquinol + S-Adenosyl-L-homocysteine (R09736, EC 2.1.1.163). Catalysed by demethylmenaquinone methyltransferase / 2-methoxy-6-polyprenyl-1,4-benzoquinol methylase: CPS0D_0257.
* 4-Hydroxy-3-polyprenylbenzoate => 2-Polyprenylphenol. 2-Polyprenylphenol + CO2 <=> 4-Hydroxy-3-polyprenylbenzoate (R04985, EC 4.1.1.98). Catalysed by flavin prenyltransferase: CPS0D_0566.
* 3-[(1-Carboxyvinyl)oxy]benzoate => 6-Amino-6-deoxyfutalosine. S-Adenosyl-L-methionine + 3-[(1-Carboxyvinyl)oxy]benzoate + H2O <=> 6-Amino-6-deoxyfutalosine + L-Methionine + HCO3- (R10667, EC 2.5.1.120). Catalysed by aminodeoxyfutalosine synthase: CPS0D_0259.
* Dehypoxanthine futalosine => Cyclic dehypoxanthine futalosine. Dehypoxanthine futalosine + S-Adenosyl-L-methionine <=> Cyclic dehypoxanthine futalosine + 5'-Deoxyadenosine + L-Methionine (R08588, EC 1.21.98.1). Catalysed by cyclic dehypoxanthinyl futalosine synthase: CPS0D_0920.
* 2-Polyprenyl-6-methoxy-1,4-benzoquinone + S-Adenosyl-L-methionine <=> 2-Polyprenyl-3-methyl-6-methoxy-1,4-benzoquinone + S-Adenosyl-L-homocysteine (R08774). Catalysed by demethylmenaquinone methyltransferase / 2-methoxy-6-polyprenyl-1,4-benzoquinol methylase: CPS0D_0257.
